A KEGG organism pathway
Organism: Pseudomonas chlororaphis subsp. piscium (Prokaryotes > Bacteria > other Gammaproteobacteria > Pseudomonas)
The steps and any description are KEGG's general ones. This genome's genes are matched to them by orthology.
Only part of this genome's gene assignments is listed here.

[Reactions]
  Trinitrotoluene => 4-Hydroxylamino-2,6-dinitrotoluene. Trinitrotoluene + 2 NADPH + 2 H+ <=> 4-Hydroxylamino-2,6-dinitrotoluene + 2 NADP+ + H2O (R08014, EC 1.-.-.-). Catalysed by N-ethylmaleimide reductase: C4K32_4219.
  Trinitrotoluene => 4-Hydroxylamino-2,6-dinitrotoluene. Trinitrotoluene + 2 NADH + 2 H+ <=> 4-Hydroxylamino-2,6-dinitrotoluene + 2 NAD+ + H2O (R08017, EC 1.-.-.-). Catalysed by N-ethylmaleimide reductase: C4K32_4219.
  Trinitrotoluene => 2-Hydroxylamino-4,6-dinitrotoluene. Trinitrotoluene + 2 NADH + 2 H+ <=> 2-Hydroxylamino-4,6-dinitrotoluene + 2 NAD+ + H2O (R08042, EC 1.-.-.-). Catalysed by N-ethylmaleimide reductase: C4K32_4219.

Name of this pathway: Nitrotoluene degradation - Pseudomonas chlororaphis subsp. piscium
KEGG pathway pchp00633
Class: Metabolism > Xenobiotics biodegradation and metabolism
